MEint1719_SEED_model (celawson87/reverseEcology): Amino sugar and nucleotide sugar metabolism
Organism: an organism or community that the file does not name
7 reactions and 8 genes.
The model file names no subsystems; reactions are grouped by the subsystem or pathway that their identifiers have in BiGG, VMH, KEGG or MetaCyc, so a group may be only a fragment of its pathway.

- D-Glucosamine1-phosphate + Acetyl-CoA → H+ + N-Acetyl-D-glucosamine1-phosphate + CoA in the cytosol_0. Acetyl-CoA:D-glucosamine-1-phosphate N-acetyltransferase (EC 2.3.1.4), encoded by MEint1719_CDS_2608 and MEint1719_CDS_2608.
- N-Acetyl-D-glucosamine1-phosphate + UTP ⇌ PPi + UDP-N-acetylglucosamine in the cytosol_0. UTP:N-acetyl-alpha-D-glucosamine-1-phosphate uridylyltransferase (EC 2.7.7.23), encoded by MEint1719_CDS_2608 and MEint1719_CDS_2608.
- Phosphoenolpyruvate + UDP-N-acetylglucosamine ⇌ UDP-N-acetylglucosamine enolpyruvate + H+ + Phosphate in the cytosol_0. Phosphoenolpyruvate:UDP-N-acetyl-D-glucosamine (EC 2.5.1.7), encoded by MEint1719_CDS_1861.
- UDP-MurNAc + NADP ⇌ UDP-N-acetylglucosamine enolpyruvate + H+ + NADPH in the cytosol_0. UDP-N-acetylmuramate:NADP+ oxidoreductase (EC 1.1.1.158), encoded by MEint1719_CDS_2438.
- UDP-N-acetylglucosamine ⇌ UDP-N-acetyl-D-galactosamine in the cytosol_0. UDP-N-acetyl-D-glucosamine 4-epimerase (EC 5.1.3.7), encoded by MEint1719_CDS_2767 or MEint1719_CDS_2176.
- D-Glucosamine1-phosphate ⇌ D-Glucosamine phosphate in the cytosol_0. D-Glucosamine 1-phosphate 1,6-phosphomutase (EC 5.4.2.2), encoded by MEint1719_CDS_2805 or MEint1719_CDS_2297.
- H2O + N-Acetyl-D-glucosamine 6-phosphate ⇌ Acetate + D-Glucosamine phosphate in the cytosol_0. N-Acetyl-D-glucosamine-6-phosphate amidohydrolase (EC 3.5.1.25), encoded by MEint1719_CDS_3558.

Genes: MEint1719_CDS_2608, MEint1719_CDS_1861, MEint1719_CDS_2767, MEint1719_CDS_2176, MEint1719_CDS_2805, MEint1719_CDS_2297, MEint1719_CDS_3558, MEint1719_CDS_2438